Pathway: Metabolic pathways - Sporothrix schenckii (part 5 of 10)
KEGG pathway ssck01100
Organism: Sporothrix schenckii (Eukaryotes > Fungi > Ascomycetes > Sordariomycetes)
The steps and any description are KEGG's general ones. This genome's genes are matched to them by orthology.

Riboflavin biosynthesis, fungi, GTP => riboflavin/FMN/FAD (module M00911, partly present)
(6) 5-Amino-6-(1-D-ribitylamino)uracil + L-3,4-Dihydroxybutan-2-one 4-phosphate <=> 6,7-Dimethyl-8-(D-ribityl)lumazine. 5-Amino-6-(1-D-ribitylamino)uracil + L-3,4-Dihydroxybutan-2-one 4-phosphate <=> 6,7-Dimethyl-8-(D-ribityl)lumazine + 2 H2O + Orthophosphate (R04457, EC 2.5.1.78). Catalysed by 6,7-dimethyl-8-ribityllumazine synthase: SPSK_07921.
(7) 6,7-Dimethyl-8-(D-ribityl)lumazine <=> Riboflavin. 2 6,7-Dimethyl-8-(D-ribityl)lumazine <=> Riboflavin + 5-Amino-6-(1-D-ribitylamino)uracil (R00066, EC 2.5.1.9). Catalysed by riboflavin synthase: SPSK_10710.
(8) Riboflavin <=> FMN. ATP + Riboflavin <=> ADP + FMN (R00549, EC 2.7.1.26). Catalysed by riboflavin kinase: SPSK_10902.
(9) FMN <=> FAD. ATP + FMN <=> Diphosphate + FAD (R00161, EC 2.7.7.2). Catalysed by FAD synthetase: SPSK_07602.

NAD biosynthesis, tryptophan => quinolinate => NAD (module M00912, partly present)
(1) L-Tryptophan <=> L-Formylkynurenine. L-Tryptophan + Oxygen <=> L-Formylkynurenine (R00678, EC 1.13.11.52). Catalysed by indoleamine 2,3-dioxygenase: SPSK_03376, SPSK_05234, SPSK_09104.
(2) L-Formylkynurenine <=> L-Kynurenine. Reaction R01959. No gene is listed for this step.
(3) L-Kynurenine <=> 3-Hydroxy-L-kynurenine. L-Kynurenine + Oxygen + NADPH + H+ <=> 3-Hydroxy-L-kynurenine + NADP+ + H2O (R01960, EC 1.14.13.9). Catalysed by kynurenine 3-monooxygenase: SPSK_06149.
(4) 3-Hydroxy-L-kynurenine <=> 3-Hydroxyanthranilate. 3-Hydroxy-L-kynurenine + H2O <=> 3-Hydroxyanthranilate + L-Alanine (R02668, EC 3.7.1.3). Catalysed by kynureninase: SPSK_03144, SPSK_06212.
(5) 3-Hydroxyanthranilate <=> 2-Amino-3-carboxymuconate semialdehyde. 3-Hydroxyanthranilate + Oxygen <=> 2-Amino-3-carboxymuconate semialdehyde (R02665, EC 1.13.11.6). Catalysed by 3-hydroxyanthranilate 3,4-dioxygenase: SPSK_09759.
(6) 2-Amino-3-carboxymuconate semialdehyde <=> Quinolinate. Quinolinate + H2O <=> 2-Amino-3-carboxymuconate semialdehyde (R04293). Non-enzymatic.
(7) Quinolinate <=> Nicotinate D-ribonucleotide. Nicotinate D-ribonucleotide + Diphosphate + CO2 <=> Quinolinate + 5-Phospho-alpha-D-ribose 1-diphosphate (R03348, EC 2.4.2.19). Catalysed by nicotinate-nucleotide pyrophosphorylase (carboxylating): SPSK_09562.
(8) Nicotinate D-ribonucleotide <=> Deamino-NAD+. ATP + Nicotinate D-ribonucleotide <=> Diphosphate + Deamino-NAD+ (R03005, EC 2.7.7.1, 2.7.7.18). Catalysed by nicotinamide mononucleotide adenylyltransferase: SPSK_01934; nicotinamide-nucleotide adenylyltransferase: SPSK_03488.
(9) Deamino-NAD+ <=> NAD+. ATP + Deamino-NAD+ + L-Glutamine + H2O <=> AMP + Diphosphate + NAD+ + L-Glutamate (R00257, EC 6.3.5.1). Catalysed by NAD+ synthase (glutamine-hydrolysing): SPSK_04904.

Purine degradation, xanthine => urea (module M00546, partly present)
(1) Xanthine <=> Urate. Reaction R02103 (SPSK_00201), as in step 7 of module M00958. Alternatively: Reaction R02107 (SPSK_00201), as in step 7 of module M00958.
(2) Urate <=> 5-Hydroxyisourate. Urate + Oxygen + H2O <=> 5-Hydroxyisourate + Hydrogen peroxide (R02106, EC 1.7.3.3). Catalysed by urate oxidase: SPSK_07787.
(3) 5-Hydroxyisourate <=> 5-Hydroxy-2-oxo-4-ureido-2,5-dihydro-1H-imidazole-5-carboxylate. 5-Hydroxyisourate + H2O <=> 5-Hydroxy-2-oxo-4-ureido-2,5-dihydro-1H-imidazole-5-carboxylate (R06601, EC 3.5.2.17). Catalysed by 5-hydroxyisourate hydrolase: SPSK_06656.
(4) 5-Hydroxy-2-oxo-4-ureido-2,5-dihydro-1H-imidazole-5-carboxylate <=> (S)-Allantoin. Reaction R06604. No gene is listed for this step.
(5) (S)-Allantoin <=> Allantoate. (S)-Allantoin + H2O <=> Allantoate (R02425, EC 3.5.2.5). Catalysed by allantoinase: SPSK_04133.
(6) Allantoate <=> Urea. Allantoate + H2O <=> (S)-Ureidoglycolate + Urea (R02422, EC 3.5.3.4). Catalysed by allantoicase: SPSK_01784.

Pantothenate biosynthesis, valine/L-aspartate => pantothenate (module M00119, partly present)
(1) L-Valine <=> 3-Methyl-2-oxobutanoic acid. Reaction R01214 (SPSK_03401, SPSK_09318, SPSK_09410), as in step 5 of module M00019.
(2) 3-Methyl-2-oxobutanoic acid <=> 2-Dehydropantoate. 5,10-Methylenetetrahydrofolate + 3-Methyl-2-oxobutanoic acid + H2O <=> Tetrahydrofolate + 2-Dehydropantoate (R01226, EC 2.1.2.11). Catalysed by 3-methyl-2-oxobutanoate hydroxymethyltransferase: SPSK_01197.
(3) 2-Dehydropantoate <=> (R)-Pantoate. (R)-Pantoate + NADP+ <=> 2-Dehydropantoate + NADPH + H+ (R02472, EC 1.1.1.169). Catalysed by 2-dehydropantoate 2-reductase: SPSK_02519.
(4) New starting compound: L-Aspartate <=> beta-Alanine. L-Aspartate <=> beta-Alanine + CO2 (R00489, EC 4.1.1.15). Catalysed by glutamate decarboxylase: SPSK_01637, SPSK_04159.
(5) (R)-Pantoate + beta-Alanine <=> Pantothenate. ATP + (R)-Pantoate + beta-Alanine <=> AMP + Diphosphate + Pantothenate (R02473, EC 6.3.2.1). Catalysed by pantoate--beta-alanine ligase: SPSK_07543.

Malonate semialdehyde pathway, propanoyl-CoA => acetyl-CoA (module M00013, partly present)
(1) Propanoyl-CoA <=> Propenoyl-CoA. Reaction R04432 or R12356. No gene is listed for this step.
(2) Propenoyl-CoA <=> 3-Hydroxypropionyl-CoA. 3-Hydroxypropionyl-CoA <=> Propenoyl-CoA + H2O (R03045, EC 4.2.1.17, 4.2.1.-). Catalysed by enoyl-CoA hydratase: SPSK_09558; multifunctional beta-oxidation protein: SPSK_01415.
(3) 3-Hydroxypropionyl-CoA <=> 3-Hydroxypropanoate. 3-Hydroxypropanoate + CoA <=> 3-Hydroxypropionyl-CoA + H2O (R03158, EC 3.1.2.4). Catalysed by 3-hydroxyisobutyryl-CoA hydrolase: SPSK_04045.
(4) 3-Hydroxypropanoate <=> 3-Oxopropanoate. 3-Hydroxypropanoate + NAD+ <=> 3-Oxopropanoate + NADH + H+ (R01608, EC 1.1.1.59). Catalysed by 3-hydroxyisobutyrate/3-hydroxypropionate dehydrogenase: SPSK_05342, SPSK_07755.
(5) 3-Oxopropanoate <=> Acetyl-CoA. 3-Oxopropanoate + CoA + NAD+ <=> Acetyl-CoA + CO2 + NADH + H+ (R00705, EC 1.2.1.18, 1.2.1.27). Catalysed by malonate-semialdehyde dehydrogenase (acetylating) / methylmalonate-semialdehyde dehydrogenase: SPSK_03220. Alternatively: 3-Oxopropanoate + CoA + NADP+ <=> Acetyl-CoA + CO2 + NADPH + H+ (R00706, EC 1.2.1.18). Catalysed by malonate-semialdehyde dehydrogenase (acetylating) / methylmalonate-semialdehyde dehydrogenase: SPSK_03220.

Pyrimidine deoxyribonucleotide biosynthesis, UDP => dTTP (module M00938, partly present)
(1) UDP <=> dUDP. Reaction R02018 (SPSK_03956, SPSK_02467), as in step 7 of module M00053.
(2) dUDP <=> dUTP. Reaction R02331 (SPSK_09346), as in step 8 of module M00053.
(3) dUTP <=> dUMP. dUTP + H2O <=> dUMP + Diphosphate (R02100, EC 3.6.1.23). Catalysed by dUTP diphosphatase: SPSK_09806.
(4) dUMP <=> dTMP. Reaction R02101 or R06613. No gene is listed for this step.
(5) dTMP <=> dTDP. ATP + dTMP <=> ADP + dTDP (R02094, EC 2.7.4.9). Catalysed by dTMP kinase: SPSK_07886.
(6) dTDP <=> dTTP. ATP + dTDP <=> ADP + dTTP (R02093, EC 2.7.4.6). Catalysed by nucleoside-diphosphate kinase: SPSK_09346.

Pantothenate biosynthesis, 2-oxoisovalerate/spermine => pantothenate (module M00913, partly present)
(1) 3-Methyl-2-oxobutanoic acid <=> 2-Dehydropantoate. Reaction R01226 (SPSK_01197), as in step 2 of module M00119.
(2) 2-Dehydropantoate <=> (R)-Pantoate. Reaction R02472 (SPSK_02519), as in step 3 of module M00119.
(3) New starting compound: Spermine <=> 3-Aminopropanal. Spermine + Oxygen + H2O <=> Spermidine + 3-Aminopropanal + Hydrogen peroxide (R09076, EC 1.5.3.16). Catalysed by polyamine oxidase: SPSK_01660.
(4) 3-Aminopropanal <=> beta-Alanine. 3-Aminopropanal + NAD+ + H2O <=> beta-Alanine + NADH + H+ (R00904, EC 1.2.1.3). Catalysed by aldehyde dehydrogenase (NAD+): SPSK_00262, SPSK_00777, SPSK_05230, SPSK_06251, SPSK_07521.
(5) (R)-Pantoate + beta-Alanine <=> Pantothenate. Reaction R02473 (SPSK_07543), as in step 5 of module M00119.

Thiamine biosynthesis, pyridoxal-5P => TMP/thiamine/TPP (module M00898, partly present)
(1) Glycine + NAD+ <=> ADP-5-ethyl-4-methylthiazole-2-carboxylate. NAD+ + Glycine + [Protein]-L-cysteine <=> ADP-5-ethyl-4-methylthiazole-2-carboxylate + Nicotinamide + [Protein]-dehydroalanine + 3 H2O (R10685, EC 2.4.2.60). Catalysed by cysteine-dependent adenosine diphosphate thiazole synthase: SPSK_07738.
(2) ADP-5-ethyl-4-methylthiazole-2-carboxylate <=> 2-(2-Carboxy-4-methylthiazol-5-yl)ethyl phosphate. Reaction R10711. No gene is listed for this step.
(3) New starting compound: Pyridoxal phosphate <=> 4-Amino-2-methyl-5-(phosphooxymethyl)pyrimidine. Reaction R10686. No gene is listed for this step.
(4) 4-Amino-2-methyl-5-(phosphooxymethyl)pyrimidine <=> 4-Amino-5-hydroxymethyl-2-methylpyrimidine diphosphate. ATP + 4-Amino-2-methyl-5-(phosphooxymethyl)pyrimidine <=> ADP + 4-Amino-5-hydroxymethyl-2-methylpyrimidine diphosphate (R04509, EC 2.7.4.7). Catalysed by hydroxymethylpyrimidine/phosphomethylpyrimidine kinase / thiaminase: SPSK_10761.
(5) 4-Amino-5-hydroxymethyl-2-methylpyrimidine diphosphate + 2-(2-Carboxy-4-methylthiazol-5-yl)ethyl phosphate <=> Thiamin monophosphate. 4-Amino-5-hydroxymethyl-2-methylpyrimidine diphosphate + 2-(2-Carboxy-4-methylthiazol-5-yl)ethyl phosphate <=> Thiamin monophosphate + Diphosphate + CO2 (R10712, EC 2.5.1.3). Catalysed by thiamine-phosphate diphosphorylase / hydroxyethylthiazole kinase: SPSK_02391.
(6) Thiamin monophosphate <=> Thiamine. Thiamin monophosphate + H2O <=> Thiamine + Orthophosphate (R02135, EC 3.1.3.1, 3.1.3.2). Catalysed by alkaline phosphatase: SPSK_07246; low molecular weight phosphotyrosine protein phosphatase: SPSK_09887.
(7) Thiamine <=> Thiamin diphosphate. ATP + Thiamine <=> AMP + Thiamin diphosphate (R00619, EC 2.7.6.2). Catalysed by thiamine pyrophosphokinase: SPSK_07733.

Ornithine biosynthesis, glutamate => ornithine (module M00028, partly present)
(1) L-Glutamate <=> N-Acetyl-L-glutamate. Acetyl-CoA + L-Glutamate <=> CoA + N-Acetyl-L-glutamate (R00259, EC 2.3.1.1). Catalysed by amino-acid N-acetyltransferase: SPSK_00710; glutamate N-acetyltransferase / amino-acid N-acetyltransferase: SPSK_04240.
(2) N-Acetyl-L-glutamate <=> N-Acetyl-L-glutamate 5-phosphate. Reaction R02649. No gene is listed for this step.
(3) N-Acetyl-L-glutamate 5-phosphate <=> N-Acetyl-L-glutamate 5-semialdehyde. Reaction R03443. No gene is listed for this step.
(4) N-Acetyl-L-glutamate 5-semialdehyde <=> N-Acetylornithine. N-Acetylornithine + 2-Oxoglutarate <=> N-Acetyl-L-glutamate 5-semialdehyde + L-Glutamate (R02283, EC 2.6.1.11). Catalysed by acetylornithine aminotransferase: SPSK_04270.
(5) N-Acetylornithine <=> L-Ornithine. N-Acetylornithine + H2O <=> Acetate + L-Ornithine (R00669, EC 3.5.1.16). Catalysed by acetylornithine deacetylase: SPSK_00139, SPSK_09336. Alternatively: N-Acetylornithine + L-Glutamate <=> L-Ornithine + N-Acetyl-L-glutamate (R02282, EC 2.3.1.35). Catalysed by glutamate N-acetyltransferase / amino-acid N-acetyltransferase: SPSK_04240.

Ascorbate biosynthesis, animals, glucose-1P => ascorbate (module M00129, partly present)
(1) D-Glucose 1-phosphate <=> UDP-glucose. Reaction R00289 (SPSK_06278), as in step 3 of module M00549.
(2) UDP-glucose <=> UDP-glucuronate. UDP-glucose + H2O + 2 NAD+ <=> UDP-glucuronate + 2 NADH + 2 H+ (R00286, EC 1.1.1.22). Catalysed by UDPglucose 6-dehydrogenase: SPSK_07161.
(3) UDP-glucuronate <=> beta-D-Glucuronoside. Reaction R01383. No gene is listed for this step.
(4) beta-D-Glucuronoside <=> D-Glucuronate. Reaction R01478. No gene is listed for this step.
(5) D-Glucuronate <=> L-Gulonate. L-Gulonate + NADP+ <=> D-Glucuronate + NADPH + H+ (R01481, EC 1.1.1.2). Catalysed by alcohol dehydrogenase (NADP+): SPSK_00826, SPSK_01207, SPSK_03352, SPSK_06382, SPSK_06513.
(6) L-Gulonate <=> L-Gulono-1,4-lactone. L-Gulono-1,4-lactone + H2O <=> L-Gulonate (R02933, EC 3.1.1.17). Catalysed by gluconolactonase: SPSK_05251, SPSK_07487, SPSK_07725.
(7) L-Gulono-1,4-lactone => Ascorbate. Reaction R03184 then R00647 or R10053. No gene is listed for this step.

Coenzyme A biosynthesis, pantothenate => CoA (module M00120, partly present)
(1) Pantothenate <=> D-4'-Phosphopantothenate. ATP + Pantothenate <=> ADP + D-4'-Phosphopantothenate (R03018, EC 2.7.1.33). Catalysed by type II pantothenate kinase: SPSK_06125.
(2) D-4'-Phosphopantothenate <=> (R)-4'-Phosphopantothenoyl-L-cysteine. ATP + D-4'-Phosphopantothenate + L-Cysteine <=> AMP + Diphosphate + (R)-4'-Phosphopantothenoyl-L-cysteine (R04230, EC 6.3.2.51). Catalysed by phosphopantothenate---cysteine ligase (ATP): SPSK_03373.
(3) (R)-4'-Phosphopantothenoyl-L-cysteine <=> Pantetheine 4'-phosphate. (R)-4'-Phosphopantothenoyl-L-cysteine <=> Pantetheine 4'-phosphate + CO2 (R03269, EC 4.1.1.36). Catalysed by phosphopantothenoylcysteine decarboxylase: SPSK_07862.
(4) Pantetheine 4'-phosphate <=> Dephospho-CoA. Reaction R03035. No gene is listed for this step.
(5) Dephospho-CoA <=> CoA. ATP + Dephospho-CoA <=> ADP + CoA (R00130, EC 2.7.1.24). Catalysed by dephospho-CoA kinase: SPSK_04504.

Galacturonate degradation, fungi, galacturonate => glycerol (module M00630, partly present)
(1) D-Galacturonate <=> L-Galactonate. L-Galactonate + NADP+ <=> D-Galacturonate + NADPH + H+ (R07676, EC 1.1.1.365, 1.1.1.-). Catalysed by D-galacturonate reductase: SPSK_04293; D-galacturonate reductase: SPSK_06425. Alternatively: L-Galactonate + NAD+ <=> D-Galacturonate + NADH + H+ (R10565, EC 1.1.1.-). Catalysed by D-galacturonate reductase: SPSK_04293.
(2) L-Galactonate <=> 2-Dehydro-3-deoxy-L-galactonate. L-Galactonate <=> 2-Dehydro-3-deoxy-L-galactonate + H2O (R10532, EC 4.2.1.146). Catalysed by L-galactonate dehydratase: SPSK_00800, SPSK_03340, SPSK_06299.
(3) 2-Dehydro-3-deoxy-L-galactonate <=> L-Glyceraldehyde. 2-Dehydro-3-deoxy-L-galactonate <=> Pyruvate + L-Glyceraldehyde (R10550, EC 4.1.2.54). Catalysed by L-threo-3-deoxy-hexylosonate aldolase: SPSK_00854, SPSK_04450.
(4) L-Glyceraldehyde <=> Glycerol. Reaction R10563. No gene is listed for this step.

Molybdenum cofactor biosynthesis, GTP => molybdenum cofactor (module M00880, partly present)
(1) GTP <=> (8S)-3',8-Cyclo-7,8-dihydroguanosine 5'-triphosphate. GTP + S-Adenosyl-L-methionine + Reduced acceptor <=> (8S)-3',8-Cyclo-7,8-dihydroguanosine 5'-triphosphate + 5'-Deoxyadenosine + L-Methionine + Acceptor (R09394, EC 4.1.99.22). Catalysed by GTP 3',8-cyclase: SPSK_04275.
(2) (8S)-3',8-Cyclo-7,8-dihydroguanosine 5'-triphosphate <=> Precursor Z. Reaction R11372. No gene is listed for this step.
(3) Precursor Z <=> Molybdopterin. Precursor Z + 2 Thiocarboxy-[sulfur-carrier protein] <=> Molybdopterin + 2 Sulfur-carrier protein (R09395, EC 2.8.1.12). Catalysed by molybdopterin synthase catalytic subunit: SPSK_03633.
(4) Molybdopterin <=> Adenylated molybdopterin. ATP + Molybdopterin <=> Diphosphate + Adenylated molybdopterin (R09726, EC 2.7.7.75). Catalysed by gephyrin: SPSK_01045.
(5) Adenylated molybdopterin <=> Molybdoenzyme molybdenum cofactor. Adenylated molybdopterin + Molybdate <=> Molybdoenzyme molybdenum cofactor + AMP + H2O (R09735, EC 2.10.1.1). Catalysed by gephyrin: SPSK_01045.

Guanine ribonucleotide degradation, GMP => Urate (module M00959, partly present)
(1) GMP <=> Guanosine. GMP + H2O <=> Guanosine + Orthophosphate (R01227, EC 3.1.3.5). Catalysed by 5'/3'-nucleotidase: SPSK_07579.
(2) Guanosine <=> Guanine. Reaction R02147. No gene is listed for this step.
(3) Guanine <=> Xanthine. Guanine + H2O <=> Xanthine + Ammonia (R01676, EC 3.5.4.3). Catalysed by guanine deaminase: SPSK_05196.
(4) Xanthine <=> Urate. Reaction R02103 (SPSK_00201), as in step 7 of module M00958. Alternatively: Reaction R02107 (SPSK_00201), as in step 7 of module M00958.

Inositol phosphate metabolism, PI=> PIP2 => Ins(1,4,5)P3 => Ins(1,3,4,5)P4 (module M00130, partly present)
(1) 1-Phosphatidyl-D-myo-inositol <=> 1-Phosphatidyl-1D-myo-inositol 4-phosphate. ATP + 1-Phosphatidyl-D-myo-inositol <=> ADP + 1-Phosphatidyl-1D-myo-inositol 4-phosphate (R03361, EC 2.7.1.67). Catalysed by phosphatidylinositol 4-kinase A: SPSK_08270; phosphatidylinositol 4-kinase type 2: SPSK_07007; phosphatidylinositol 4-kinase B: SPSK_08364.
(2) 1-Phosphatidyl-1D-myo-inositol 4-phosphate <=> 1-Phosphatidyl-D-myo-inositol 4,5-bisphosphate. ATP + 1-Phosphatidyl-1D-myo-inositol 4-phosphate <=> ADP + 1-Phosphatidyl-D-myo-inositol 4,5-bisphosphate (R03469, EC 2.7.1.68). Catalysed by 1-phosphatidylinositol-4-phosphate 5-kinase: SPSK_03886.
(3) 1-Phosphatidyl-D-myo-inositol 4,5-bisphosphate <=> D-myo-Inositol 1,4,5-trisphosphate. 1-Phosphatidyl-D-myo-inositol 4,5-bisphosphate + H2O <=> D-myo-Inositol 1,4,5-trisphosphate + 1,2-Diacyl-sn-glycerol (R03435, EC 3.1.4.11). Catalysed by phosphatidylinositol phospholipase C, delta: SPSK_00074, SPSK_03007.
(4) D-myo-Inositol 1,4,5-trisphosphate <=> 1D-myo-Inositol 1,3,4,5-tetrakisphosphate. Reaction R03433. No gene is listed for this step.

Betaine degradation, bacteria, betaine => pyruvate (module M00975, partly present)
(1) Betaine <=> N,N-Dimethylglycine. Reaction R13016. No gene is listed for this step.
(2) N,N-Dimethylglycine <=> Sarcosine. Reaction R01564 or R01565 or R13028. No gene is listed for this step.
(3) Sarcosine <=> Glycine. Sarcosine + H2O + Oxygen <=> Glycine + Formaldehyde + Hydrogen peroxide (R00610, EC 1.5.3.1). Catalysed by sarcosine oxidase / L-pipecolate oxidase: SPSK_04256.
(4) Glycine <=> L-Serine. Reaction R00945 (SPSK_00503, SPSK_08885), as in step 1 of module M00141.
(5) L-Serine <=> Pyruvate. L-Serine <=> Pyruvate + Ammonia (R00220, EC 4.3.1.17, 4.3.1.19). Catalysed by threonine dehydratase: SPSK_06124, SPSK_07624; L-serine/L-threonine ammonia-lyase: SPSK_05364.

Proline metabolism (module M00972, partly present)
(1) L-Ornithine <=> L-Glutamate 5-semialdehyde. L-Ornithine + 2-Oxoglutarate <=> L-Glutamate 5-semialdehyde + L-Glutamate (R00667, EC 2.6.1.13). Catalysed by ornithine--oxo-acid transaminase: SPSK_01143.
(2) L-Glutamate 5-semialdehyde <=> (S)-1-Pyrroline-5-carboxylate. L-Glutamate 5-semialdehyde <=> (S)-1-Pyrroline-5-carboxylate + H2O (R03314). Non-enzymatic.
(3) (S)-1-Pyrroline-5-carboxylate <=> L-Proline. L-Proline + NAD+ <=> (S)-1-Pyrroline-5-carboxylate + NADH + H+ (R01248, EC 1.5.1.2). Catalysed by pyrroline-5-carboxylate reductase: SPSK_01783, SPSK_07857. Alternatively: Reaction R01251 (SPSK_01783, SPSK_07857), as in step 4 of module M00015.
(4) L-Proline <=> (S)-1-Pyrroline-5-carboxylate. Reaction R01253. No gene is listed for this step.

GPI-anchor remodeling (module M00983, partly present)
(1) C22970 <=> C22971. C22970 + H2O <=> C22971 + Hexadecanoic acid (R13398, EC 3.-.-.-). Catalysed by GPI inositol-deacylase: SPSK_08328.
(2) C22971 <=> C22963. C22971 + H2O <=> C22963 + Ethanolamine phosphate (R13399, EC 3.1.-.-). Catalysed by ethanolamine phosphate phosphodiesterase: SPSK_04947.
(3) C22963 <=> C22964. C22963 + H2O <=> C22964 + Unsaturated fatty acid (R13394, EC 3.1.1.-). Catalysed by post-GPI attachment to proteins factor 3: SPSK_03409.
(4) C22964 <=> C22965. Reaction R13396. No gene is listed for this step.

GABA biosynthesis, eukaryotes, putrescine => GABA (module M00135, partly present)
(1) Putrescine <=> N-Acetylputrescine. Reaction R01156. No gene is listed for this step.
(2) N-Acetylputrescine <=> N4-Acetylaminobutanal. N-Acetylputrescine + H2O + Oxygen <=> N4-Acetylaminobutanal + Ammonia + Hydrogen peroxide (R04025, EC 1.4.3.4). Catalysed by monoamine oxidase: SPSK_07297.
(3) N4-Acetylaminobutanal <=> 4-Acetamidobutanoate. N4-Acetylaminobutanal + NAD+ + H2O <=> 4-Acetamidobutanoate + NADH + H+ (R05050, EC 1.2.1.3). Catalysed by aldehyde dehydrogenase (NAD+): SPSK_00262, SPSK_00777, SPSK_05230, SPSK_06251, SPSK_07521.
(4) 4-Acetamidobutanoate <=> 4-Aminobutanoate. Reaction R01987. No gene is listed for this step.

Catecholamine biosynthesis, tyrosine => dopamine => noradrenaline => adrenaline (module M00042, partly present)
(1) L-Tyrosine <=> 3,4-Dihydroxy-L-phenylalanine. L-Tyrosine + Oxygen <=> 3,4-Dihydroxy-L-phenylalanine + H2O (R00731, EC 1.14.18.1). Catalysed by tyrosinase: SPSK_03114, SPSK_03125, SPSK_06106, SPSK_06304, SPSK_06317, SPSK_06500.
(2) 3,4-Dihydroxy-L-phenylalanine <=> Dopamine. 3,4-Dihydroxy-L-phenylalanine <=> Dopamine + CO2 (R02080, EC 4.1.1.28). Catalysed by aromatic-L-amino-acid/L-tryptophan decarboxylase: SPSK_03252.
(3) Dopamine <=> L-Noradrenaline. Reaction R02535. No gene is listed for this step.
(4) L-Noradrenaline <=> L-Adrenaline. Reaction R02533. No gene is listed for this step.

Phosphatidylcholine (PC) biosynthesis, choline => PC (module M00090, partly present)
(1) Choline <=> Choline phosphate. ATP + Choline <=> ADP + Choline phosphate (R01021, EC 2.7.1.32). Catalysed by choline kinase: SPSK_02978.
(2) Choline phosphate <=> CDP-choline. CTP + Choline phosphate <=> Diphosphate + CDP-choline (R01890, EC 2.7.7.15). Catalysed by choline-phosphate cytidylyltransferase: SPSK_09120.
(3) CDP-choline <=> Phosphatidylcholine. Reaction R01321. No gene is listed for this step.

UDP-L-Rha biosynthesis, UDP-Glc => UDP-L-Rha (module M01021, partly present)
(1) UDP-glucose <=> UDP-4-dehydro-6-deoxy-D-glucose. Reaction R00293. No gene is listed for this step.
(2) UDP-4-dehydro-6-deoxy-D-glucose <=> UDP-4-keto-rhamnose (R08704, EC 1.1.1.-, 5.1.3.-). Catalysed by 3,5-epimerase/4-reductase: SPSK_09656.
(3) UDP-4-keto-rhamnose <=> UDP-L-rhamnose. UDP-4-keto-rhamnose + NADPH + H+ <=> UDP-L-rhamnose + NADP+ (R08705, EC 1.1.1.-). Catalysed by 3,5-epimerase/4-reductase: SPSK_09656.

Neurosporaxanthin biosynthesis, fungi, lycopene => neurosporaxanthin (module M01042, partly present)
(1) Lycopene <=> 3,4-Dehydrolycopene. Reaction R07518. No gene is listed for this step.
(2) 3,4-Dehydrolycopene <=> Torulene. Reaction R10508. No gene is listed for this step.
(3) Torulene <=> 4'-Apo-beta,psi-caroten-4'-al. Torulene + Oxygen <=> 4'-Apo-beta,psi-caroten-4'-al + 3-Methyl-2-butenal (R09782, EC 1.13.11.59). Catalysed by torulene dioxygenase: SPSK_06058.
(4) 4'-Apo-beta,psi-caroten-4'-al <=> Neurosporaxanthin. 4'-Apo-beta,psi-caroten-4'-al + NAD+ + H2O <=> Neurosporaxanthin + NADH + H+ (R09783, EC 1.2.1.82). Catalysed by beta-apo-4'-carotenal oxygenase: SPSK_05142.

Further reactions
(25R)-3alpha,7alpha,12alpha-Trihydroxy-5beta-cholestan-26-oyl-CoA <=> (25S)-3alpha,7alpha,12alpha-Trihydroxy-5beta-cholestan-26-oyl-CoA (R08734, EC 5.1.99.4). Catalysed by alpha-methylacyl-CoA racemase: SPSK_06401, SPSK_09292.
3alpha,7alpha,12alpha-Trihydroxy-5beta-24-oxocholestanoyl-CoA <=> Choloyl-CoA. Propanoyl-CoA + Choloyl-CoA <=> CoA + 3alpha,7alpha,12alpha-Trihydroxy-5beta-24-oxocholestanoyl-CoA (R03719, EC 2.3.1.176). Catalysed by sterol carrier protein 2: SPSK_02507.
(25R)-3alpha,7alpha-Dihydroxy-5beta-cholestanoyl-CoA <=> (25S)-3alpha,7alpha-Dihydroxy-5beta-cholestanoyl-CoA (R08739, EC 5.1.99.4). Catalysed by alpha-methylacyl-CoA racemase: SPSK_06401, SPSK_09292.
3alpha,7alpha-Dihydroxy-5beta-24-oxocholestanoyl-CoA <=> Chenodeoxycholoyl-CoA. Propanoyl-CoA + Chenodeoxycholoyl-CoA <=> CoA + 3alpha,7alpha-Dihydroxy-5beta-24-oxocholestanoyl-CoA (R04811, EC 2.3.1.176). Catalysed by sterol carrier protein 2: SPSK_02507.
trans-Hex-2-enoyl-CoA <=> Hexanoyl-CoA. trans-Hex-2-enoyl-CoA + NADPH + H+ <=> Hexanoyl-CoA + NADP+ (R06985, EC 1.3.1.38). Catalysed by mitochondrial enoyl-[acyl-carrier protein] reductase / trans-2-enoyl-CoA reductase: SPSK_06296.
trans-Oct-2-enoyl-CoA <=> Octanoyl-CoA. Octanoyl-CoA + NADP+ <=> trans-Oct-2-enoyl-CoA + NADPH + H+ (R03776, EC 1.3.1.38). Catalysed by mitochondrial enoyl-[acyl-carrier protein] reductase / trans-2-enoyl-CoA reductase: SPSK_06296.
trans-Dec-2-enoyl-CoA <=> Decanoyl-CoA. Decanoyl-CoA + NADP+ <=> trans-Dec-2-enoyl-CoA + NADPH + H+ (R04753, EC 1.3.1.38). Catalysed by mitochondrial enoyl-[acyl-carrier protein] reductase / trans-2-enoyl-CoA reductase: SPSK_06296.
2-trans-Dodecenoyl-CoA <=> Lauroyl-CoA. Lauroyl-CoA + NADP+ <=> 2-trans-Dodecenoyl-CoA + NADPH + H+ (R03856, EC 1.3.1.38). Catalysed by mitochondrial enoyl-[acyl-carrier protein] reductase / trans-2-enoyl-CoA reductase: SPSK_06296.
trans-Tetradec-2-enoyl-CoA <=> Tetradecanoyl-CoA. Tetradecanoyl-CoA + NADP+ <=> trans-Tetradec-2-enoyl-CoA + NADPH + H+ (R03989, EC 1.3.1.38). Catalysed by mitochondrial enoyl-[acyl-carrier protein] reductase / trans-2-enoyl-CoA reductase: SPSK_06296.
trans-Hexadec-2-enoyl-CoA <=> Palmitoyl-CoA. Palmitoyl-CoA + NADP+ <=> trans-Hexadec-2-enoyl-CoA + NADPH + H+ (R01278, EC 1.3.1.38). Catalysed by mitochondrial enoyl-[acyl-carrier protein] reductase / trans-2-enoyl-CoA reductase: SPSK_06296.
Cycloartenol <=> 24-Methylidenecycloartanol. Cycloartenol + S-Adenosyl-L-methionine <=> 24-Methylidenecycloartanol + S-Adenosyl-L-homocysteine (R07481, EC 2.1.1.41). Catalysed by sterol 24-C-methyltransferase: SPSK_06325, SPSK_06557, SPSK_06653.
Obtusifoliol <=> 4alpha-Methyl-5alpha-ergosta-8,14,24(28)-trien-3beta-ol. Obtusifoliol + 3 [Reduced NADPH---hemoprotein reductase] + 3 Oxygen <=> 4alpha-Methyl-5alpha-ergosta-8,14,24(28)-trien-3beta-ol + Formate + 3 [Oxidized NADPH---hemoprotein reductase] + 4 H2O (R05731, EC 1.14.14.154). Catalysed by sterol 14alpha-demethylase: SPSK_09044.
4alpha-Methyl-5alpha-ergosta-8,14,24(28)-trien-3beta-ol <=> 4alpha-Methylfecosterol. 4alpha-Methyl-5alpha-ergosta-8,14,24(28)-trien-3beta-ol + NADPH + H+ <=> 4alpha-Methylfecosterol + NADP+ (R07483, EC 1.3.1.70). Catalysed by Delta14-sterol reductase: SPSK_01119.
4alpha-Methylfecosterol <=> 24-Methylenelophenol (R07484, EC 5.3.3.5). Catalysed by cholestenol Delta-isomerase: SPSK_04462.
Delta7-Avenasterol <=> 5-Dehydroavenasterol. Delta7-Avenasterol + 2 Ferrocytochrome b5 + Oxygen + 2 H+ <=> 5-Dehydroavenasterol + 2 Ferricytochrome b5 + 2 H2O (R07486, EC 1.14.19.20). Catalysed by Delta7-sterol 5-desaturase: SPSK_02588.
Isofucosterol <=> beta-Sitosterol. Isofucosterol + NADPH + H+ <=> beta-Sitosterol + NADP+ (R07488, EC 1.3.1.-). Catalysed by Delta24-sterol reductase: SPSK_02409.
24-Methylenecholesterol <=> Campesterol. 24-Methylenecholesterol + NADPH + H+ <=> Campesterol + NADP+ (R07493, EC 1.3.1.-). Catalysed by Delta24-sterol reductase: SPSK_02409.
3-Oxopropanoate <=> 3-Hydroxypropanoate. 3-Hydroxypropanoate + NADP+ <=> 3-Oxopropanoate + NADPH + H+ (R09289, EC 1.1.1.-). Catalysed by 3-hydroxy acid dehydrogenase / malonic semialdehyde reductase: SPSK_01771, SPSK_06521.
(3S)-Citramalyl-CoA <=> Acetyl-CoA + Pyruvate (R00237, EC 4.1.3.25). Catalysed by (S)-citramalyl-CoA lyase: SPSK_00841.
3-Oxo-OPC8-CoA <=> OPC6-CoA. OPC6-CoA + Acetyl-CoA <=> CoA + 3-Oxo-OPC8-CoA (R07891, EC 2.3.1.16). Catalysed by acetyl-CoA acyltransferase 1: SPSK_02530, SPSK_04310, SPSK_09295.
3-Oxo-OPC6-CoA <=> OPC4-CoA. OPC4-CoA + Acetyl-CoA <=> CoA + 3-Oxo-OPC6-CoA (R07895, EC 2.3.1.16). Catalysed by acetyl-CoA acyltransferase 1: SPSK_02530, SPSK_04310, SPSK_09295.
3-Oxo-OPC4-CoA <=> (+)-7-Isojasmonic acid CoA. (+)-7-Isojasmonic acid CoA + Acetyl-CoA <=> CoA + 3-Oxo-OPC4-CoA (R07899, EC 2.3.1.16). Catalysed by acetyl-CoA acyltransferase 1: SPSK_02530, SPSK_04310, SPSK_09295.
L-Phenylalanine <=> trans-Cinnamate. L-Phenylalanine <=> trans-Cinnamate + Ammonia (R00697, EC 4.3.1.24). Catalysed by phenylalanine ammonia-lyase: SPSK_07118.
4-Coumarate <=> p-Coumaroyl-CoA. ATP + 4-Coumarate + CoA <=> AMP + Diphosphate + p-Coumaroyl-CoA (R01616, EC 6.2.1.12). Catalysed by 4-coumarate--CoA ligase: SPSK_00028, SPSK_06183, SPSK_08924.
Pyruvate <=> Oxaloacetate. ATP + Pyruvate + HCO3- <=> ADP + Orthophosphate + Oxaloacetate (R00344, EC 6.4.1.1). Catalysed by pyruvate carboxylase: SPSK_03872.
Citrate <=> Acetyl-CoA. ATP + Citrate + CoA <=> ADP + Orthophosphate + Acetyl-CoA + Oxaloacetate (R00352, EC 2.3.3.8). Catalysed by ATP citrate (pro-S)-lyase: SPSK_04085, SPSK_04328.
Norsolorinic acid <=> (1'S)-Averantin. (1'S)-Averantin + NADP+ <=> Norsolorinic acid + NADPH + H+ (R10309, EC 1.1.1.349). Catalysed by norsolorinic acid ketoreductase: SPSK_09534.
2-Oxoglutarate <=> L-Glutamate. L-Glutamate + NADP+ + H2O <=> 2-Oxoglutarate + Ammonia + NADPH + H+ (R00248, EC 1.4.1.4). Catalysed by glutamate dehydrogenase (NADP+): SPSK_06166.
Dolichyl phosphate D-mannose + [Protein]-L-serine <=> (Man)1 (Ser/Thr)1. Dolichyl phosphate D-mannose + [Protein]-L-serine <=> Dolichyl phosphate + G13027 (R07620, EC 2.4.1.109). Catalysed by dolichyl-phosphate-mannose-protein mannosyltransferase: SPSK_05892, SPSK_08548, SPSK_08628.
5-Oxopentanoate <=> Glutarate. 5-Oxopentanoate + NAD+ + H2O <=> Glutarate + NADH + H+ (R02401, EC 1.2.1.20). Catalysed by succinate-semialdehyde dehydrogenase / glutarate-semialdehyde dehydrogenase: SPSK_00265, SPSK_09102.
Glutaryl-CoA <=> Crotonoyl-CoA. Glutaryl-CoA + Electron-transferring flavoprotein <=> Crotonoyl-CoA + Reduced electron-transferring flavoprotein + CO2 (R02488, EC 1.3.8.6). Catalysed by glutaryl-CoA dehydrogenase: SPSK_07375.
Malonyl-[acp] methyl ester <=> 3-Ketoglutaryl-[acp] methyl ester. Malonyl-[acp] methyl ester + Malonyl-[acyl-carrier protein] <=> 3-Ketoglutaryl-[acp] methyl ester + CO2 + Acyl-carrier protein (R10115, EC 2.3.1.179). Catalysed by 3-oxoacyl-[acyl-carrier-protein] synthase II: SPSK_07150.
3-Ketoglutaryl-[acp] methyl ester <=> 3-Hydroxyglutaryl-[acp] methyl ester. 3-Ketoglutaryl-[acp] methyl ester + NADPH + H+ <=> 3-Hydroxyglutaryl-[acp] methyl ester + NADP+ (R10116, EC 1.1.1.100). Catalysed by 3-oxoacyl-[acyl-carrier protein] reductase: SPSK_00871, SPSK_02700.
